iSFxv_1172 (pascalaldo/bigg_models_data): Transport, periplasmatic
Organism: an organism or community that the file does not name
6 reactions and 1 gene.
The model file names no subsystems; reactions are grouped by the subsystem or pathway that their identifiers have in BiGG, VMH, KEGG or MetaCyc, so a group may be only a fragment of its pathway.

- L-Alanine [periplasm] + H+ [periplasm] <=> L-Alanine [cytosol] + H+ [cytosol]. L-alanine reversible transport via proton symport (periplasm), no gene assigned.
- L-Aspartate [periplasm] + H+ [periplasm] <=> L-Aspartate [cytosol] + H+ [cytosol]. L-aspartate transport in via proton symport (periplasm) reversible, no gene assigned.
- Glycine [periplasm] + H+ [periplasm] <=> Glycine [cytosol] + H+ [cytosol]. glycine reversible transport via proton symport (periplasm), no gene assigned.
- H+ [periplasm] + Uracil [periplasm] <=> H+ [cytosol] + Uracil [cytosol]. uracil transport in via proton symport, reversible (periplasm), encoded by SFxv_1095.
- Cytidine [periplasm] + H+ [periplasm] <=> Cytidine [cytosol] + H+ [cytosol]. cytidine transport in via proton symport; reversible (periplasm), no gene assigned.
- H+ [periplasm] + Uridine [periplasm] <=> H+ [cytosol] + Uridine [cytosol]. uridine transport in via proton symport; reversible (periplasm), no gene assigned.